Cardiolipin Biosynthesis CL(18:0/22:5(7Z,10Z,13Z,16Z,19Z)/22:6(4Z,7Z,10Z,13Z,16Z,19Z)/20:4(5Z,8Z,11Z,14Z)) (SMP0213622)

Organism: Homo sapiens
Category: Metabolite Pathway / Metabolic

Summary
Cardiolipin (CL) is an important component of the inner mitochondrial membrane where it constitutes about 20% of the total lipid composition. It is essential for the optimal function of numerous enzymes that are involved in mitochondrial energy metabolism (Wikipedia). Cardiolipin biosynthesis occurs mainly in the mitochondria, but there also exists an alternative synthesis route for CDP-diacylglycerol that takes place in the endoplasmic reticulum. This second route may supplement this pathway. All membrane-localized enzymes are coloured dark green in the image. First, dihydroxyacetone phosphate (or glycerone phosphate) from glycolysis is used by the cytosolic enzyme glycerol-3-phosphate dehydrogenase [NAD(+)] to synthesize sn-glycerol 3-phosphate. Second, the mitochondrial outer membrane enzyme glycerol-3-phosphate acyltransferase esterifies an acyl-group to the sn-1 position of sn-glycerol 3-phosphate to form 1-acyl-sn-glycerol 3-phosphate (lysophosphatidic acid or LPA). Third, the enzyme 1-acyl-sn-glycerol-3-phosphate acyltransferase converts LPA into phosphatidic acid (PA or 1,2-diacyl-sn-glycerol 3-phosphate) by esterifying an acyl-group to the sn-2 position of the glycerol backbone. PA is then transferred to the inner mitochondrial membrane to continue cardiolipin synthesis. Fourth, magnesium-dependent phosphatidate cytidylyltransferase catalyzes the conversion of PA into CDP-diacylglycerol. Fifth, CDP-diacylglycerol--glycerol-3-phosphate 3-phosphatidyltransferase synthesizes phosphatidylglycerophosphate (PGP). Sixth, phosphatidylglycerophosphatase and protein-tyrosine phosphatase dephosphorylates PGP to form phosphatidylglycerol (PG). Last, cardiolipin synthase catalyzes the synthesis of cardiolipin by transferring a phosphatidyl group from a second CDP-diacylglycerol to PG. It requires a divalent metal cation cofactor.

Proteins
Glycerol-3-phosphate dehydrogenase [NAD(+)], cytoplasmic (GPD1, P21695); 1-Acyl-sn-glycerol-3-phosphate acyltransferase epsilon (AGPAT5, Q9NUQ2); Phosphatidate cytidylyltransferase 2 (CDS2, O95674); CDP-diacylglycerol--glycerol-3-phosphate 3-phosphatidyltransferase, mitochondrial (PGS1, Q32NB8); Phosphatidylglycerophosphatase and protein-tyrosine phosphatase 1 (PTPMT1, Q8WUK0); Cardiolipin synthase (CRLS1, Q9UJA2); Glycerol-3-phosphate acyltransferase

Genes in the diagram
GPAM

Metabolites
CDP-DG(18:0/22:5(7Z,10Z,13Z,16Z,19Z)); CDP-DG(22:6(4Z,7Z,10Z,13Z,16Z,19Z)/20:4(5Z,8Z,11Z,14Z)); Clupanodonoyl-CoA; Coenzyme A; Cytidine monophosphate; Cytidine triphosphate; Dihydroxyacetone phosphate; Glycerol 3-phosphate; Heptadecanoyl-CoA; Hydrogen Ion; LysoPA(18:0/0:0); NAD; NADH; PA(18:0/22:5(7Z,10Z,13Z,16Z,19Z)); PG(16:0/16:0); PGP(18:0/22:5(7Z,10Z,13Z,16Z,19Z)); Phosphate; Pyrophosphate; Water

Reactions among these elements
1. Dihydroxyacetone phosphate + NADH => Glycerol 3-phosphate + NAD; catalyst: Glycerol-3-phosphate dehydrogenase [NAD(+)], cytoplasmic (GPD1)
2. LysoPA(18:0/0:0) + Clupanodonoyl-CoA => PA(18:0/22:5(7Z,10Z,13Z,16Z,19Z)) + Coenzyme A; catalyst: 1-Acyl-sn-glycerol-3-phosphate acyltransferase epsilon (AGPAT5)
3. Cytidine triphosphate + PA(18:0/22:5(7Z,10Z,13Z,16Z,19Z)) => Pyrophosphate + CDP-DG(18:0/22:5(7Z,10Z,13Z,16Z,19Z)); catalyst: Phosphatidate cytidylyltransferase 2 (CDS2)
4. CDP-DG(18:0/22:5(7Z,10Z,13Z,16Z,19Z)) + Glycerol 3-phosphate => PGP(18:0/22:5(7Z,10Z,13Z,16Z,19Z)) + Cytidine monophosphate; catalyst: CDP-diacylglycerol--glycerol-3-phosphate 3-phosphatidyltransferase, mitochondrial (PGS1)

References
PMID 16678169, PMID 21173190, PMID 22409430, PMID 18238778, PMID 16460752, PMID 24549054, PMID 7772607, PMID 14702039, PMID 17974005